Salmonella_FBA (paus-5/FBA_with_cobra): Pyruvate metabolism
Organism: Salmonella enterica subsp. enterica serovar Typhimurium str. LT2
12 reactions and 38 genes.
The model file names no subsystems; reactions are grouped by the subsystem or pathway that their identifiers have in BiGG, VMH, KEGG or MetaCyc, so a group may be only a fragment of its pathway.

1. acetate kinase, EC 2.7.2.1, 2.7.2.15
   Acetate + ATP <=> Acetyl-phosphate + ADP  (cytoplasm)
   Genes: tdcD [STM3242] or ackA [STM2337] or purT [STM1883]

2. phosphotransacetylase, EC 2.3.1.8
   Acetyl-CoA + D-ribose-5-phosphate <=> Acetyl-phosphate + Coenzyme-A  (cytoplasm)
   Genes: pta [STM2338] or eutD [STM2466]

3. acetaldehyde dehydrogenase acetylating, EC 1.2.1.10
   Acetaldehyde + Coenzyme-A + NAD <=> Acetyl-CoA + H + NADH  (cytoplasm)
   Genes: adhE [STM1749] or eutE [STM2463]

4. acetyl CoA synthetase, EC 6.2.1.1
   Acetate + ATP + Coenzyme-A => Acetyl-CoA + AMP + Diphosphate  (cytoplasm)
   Genes: acs [STM4275]

5. pyruvate formate lyase, EC 2.3.1.54
   Coenzyme-A + Pyruvate => Acetyl-CoA + Formate  (cytoplasm)
   Genes: (pflA [STM0970] and pflB [STM0973]) or (pflA [STM0970] and tdcE [STM3241]) or (pflD [STM4114] and pflC [STM4115]) or (pflF [STM0843] and pflE [STM0844])

6. Formate hydrogen lyase
   Formate + H => CO2 + H2  (cytoplasm)
   Genes: fdhF [STM4285] and (hycG [STM2847] and hycF [STM2848] and hycE [STM2849] and hycD [STM2850] and hycC [STM2851] and hycB [STM2852]) Closed in the default model.

7. Pyruvate flavodoxin oxidoreductase, EC 1.2.7.-, 1.2.7.1
   Coenzyme-A + flavodoxin-oxidized + H + Pyruvate => Acetyl-CoA + CO2 + flavodoxin-reduced  (cytoplasm)
   Genes: (fldA [STM0694] and nifJ [STM1651]) or (fldB [STM3045] and nifJ [STM1651])

8. D lactate dehydrogenase, EC 1.1.1.28
   lactate + NAD <=> H + NADH + Pyruvate  (cytoplasm)
   Genes: dld [STM2167] or ldhA [STM1647]

9. oxaloacetate decarboxylase, EC 1.1.1.38, 1.1.1.40, 4.1.1.3
   H + Oxaloacetate => CO2 + Pyruvate  (cytoplasm)
   Genes: eda [STM1884]

10. alcohol dehydrogenase Propanal
   H + NADH + propionaldehyde <=> NAD + Propanol  (cytoplasm)
   Genes: pduQ [STM2052]

11. alcohol dehydrogenase ethanol, EC 1.1.1.1, 1.1.1.71
   Ethanol + NAD <=> Acetaldehyde + H + NADH  (cytoplasm)
   Genes: STM1627 or adhP [STM1567] or adhE [STM1749] or eutG [STM2461]

12. oxaloacetate decarboxylase sodium pump
   H [cytoplasm] + 2 Sodium [cytoplasm] + Oxaloacetate [cytoplasm] => CO2 [cytoplasm] + 2 Sodium [periplasm] + Pyruvate [cytoplasm]
   Genes: (STM0054 and STM0055 and STM0056) or (oadB [STM3351] and oadA [STM3352] and oadG [STM3353])